Sulfur cycle - Haliovirga abyssi
KEGG pathway haby01320
Organism: Haliovirga abyssi (Prokaryotes > Bacteria > Fusobacteriota > Haliovirga)
Projected from a reference pathway through KEGG orthologs, so not all of it need apply to this organism.
Class: Pathway map

Sulfur is one of the six most common chemical elements CHNOPS that constitute living organisms. This map shows a biogeochemical cycle of sulfur compounds and how different microorganisms are responsible for chemical transformations under different environments including atmospheric, hydrospheric and lithospheric environments. Details of chemical reactions and responsible enzymes are shown in map00920 for Sulfur metabolism. Here chemical transformations are represented by KEGG modules, including sulfur reduction from elemental sulfur to hydrogen sulfide by sulfur-reducing bacteria and archaea, sulfide oxidation from hydrogen sulfide to elemental sulfur by sulfur-oxidizing phototrophs, sulfur oxidataion from thiosulfate to sulfate by sulfur-oxidizing chemotrophs, dissimilatory sulfate reduction by sulfate-reducing bacteria and archaea, and assimilatory sulfate reduction by both prokaryotes and eukaryotes excluding animals.

Reactions:
* Hydrogen sulfide => L-Cysteine. O-Acetyl-L-serine + Hydrogen sulfide <=> L-Cysteine + Acetate (R00897, EC 2.5.1.47). Catalysed by cysteine synthase: cysK2 (HLVA_18040).

Modules complete in this genome:
* Cysteine biosynthesis, serine => cysteine (M00021)
